Alanine and Aspartate Metabolism in an organism or community that the file does not name
Subsystem of SRR9206104.asm1 (Gibbons-Lab/2021_microbiome_course_data), a genome-scale metabolic model of an organism or community that the file does not name. It holds 9 reactions and 13 genes.
The model file names no subsystems; reactions are grouped by the subsystem or pathway that their identifiers have in BiGG, VMH, KEGG or MetaCyc, so a group may be only a fragment of its pathway.

reaction | equation | compartment | EC | gene rule | PMID
ALAR: Alanine racemase | L-Alanine <=> D-Alanine | cytosol | 5.1.1.1 | k141_692_66 or k141_805_46 | -
ALATA_L: L-alanine transaminase | 2-Oxoglutarate + L-Alanine <=> L-Glutamate + Pyruvate | cytosol | 2.6.1.2 | k141_268_15 or k141_603_113 or k141_747_112 | -
ASPTA: Aspartate transaminase | 2-Oxoglutarate + L-Aspartate <=> L-Glutamate + Oxaloacetate | cytosol | 2.6.1.1 | k141_466_13 or k141_603_113 or k141_747_112 | -
ASNNpp: L-asparaginase | L-Asparagine + H2O => L-Aspartate + Ammonium | periplasm | 3.5.1.1, 3.5.1.38, 3.5.5.4 | k141_172_87 or k141_692_214 | -
ASNN: L-asparaginase | L-Asparagine + H2O => L-Aspartate + Ammonium | cytosol | 3.5.1.1, 3.5.1.38, 3.5.5.4 | k141_172_87 or k141_579_54 or k141_692_214 | -
ASNS1: Asparagine synthase (glutamine-hydrolysing) | L-Aspartate + ATP + L-Glutamine + H2O => AMP + L-Asparagine + L-Glutamate + H+ + Diphosphate | cytosol | 6.3.5.4 | k141_579_54 or k141_692_234 | -
ASNS2: Asparagine synthetase | L-Aspartate + ATP + Ammonium => AMP + L-Asparagine + H+ + Diphosphate | cytosol | 6.3.1.1, 6.3.5.4 | k141_172_87 or k141_540_52 or k141_692_234 | -
ASPO1: L-aspartate oxidase | L-Aspartate + H2O + O2 => Hydrogen peroxide + Ammonium + Oxaloacetate | cytosol | 1.4.3.16, 1.4.3.2 | k141_325_78 | -
ASPT: L-aspartase | L-Aspartate => Fumarate + Ammonium | cytosol | 4.3.1.1 | k141_172_85 | -

Genes: k141_692_66, k141_805_46, k141_268_15, k141_603_113, k141_747_112, k141_172_87, k141_579_54, k141_692_214, k141_692_234, k141_540_52, k141_325_78, k141_172_85, k141_466_13